Vitamin B6 metabolism in Bacillus sp. JCM 19056
Subsystem of 1460650.0 (lanl/friendlyNets), a genome-scale metabolic model of Bacillus sp. JCM 19056. It holds 5 reactions and 5 genes.
The model file names no subsystems; reactions are grouped by the subsystem or pathway that their identifiers have in BiGG, VMH, KEGG or MetaCyc, so a group may be only a fragment of its pathway.

1. ATP:pyridoxal 5'-phosphotransferase (rxn00124_c0), EC 2.7.1.35
   Pyridoxal + ATP -> Pyridoxal phosphate + ADP + H+  (cytosol)
   Genes: WP_003150959.1

2. O-Phospho-4-hydroxy-L-threonine phospho-lyase (adding water) (rxn03446_c0), EC 4.2.3.1
   4-(Phosphonooxy)-threonine + H2O -> 4-Hydroxy-L-threonine + Phosphate  (cytosol)
   Genes: WP_176283647.1

3. ATP:pyridoxal 5'-phosphotransferase (rxn01807_c0), EC 2.7.1.35
   PM + ATP -> Pyridoxamine phosphate + ADP + H+  (cytosol)
   Genes: WP_003150959.1

4. Pyridoxal 5-phosphate synthase (rxn05144_c0)
   L-Glutamine + Glyceraldehyde3-phosphate + D-Ribulose5-phosphate -> 3 H2O + Phosphate + Pyridoxal phosphate + L-Glutamate + H+  (cytosol)
   Genes: WP_007615126.1 or WP_003150714.1

5. O-Phospho-4-hydroxy-L-threonine:2-oxoglutarate aminotransferase (rxn03445_c0), EC 2.6.1.52
   2-Oxoglutarate + 4-(Phosphonooxy)-threonine <-> 2-Oxo-3-hydroxy-4-phosphobutanoate + L-Glutamate  (cytosol)
   Genes: WP_077722012.1

Genes: WP_003150959.1, WP_176283647.1, WP_007615126.1, WP_003150714.1, WP_077722012.1